Fatty Acid Degradation in Micrococcus luteus NCTC 2665
Subsystem of EMBL GEMs Micrococcus luteus NCTC 2665, a genome-scale metabolic model of Micrococcus luteus NCTC 2665. It holds 3 reactions and 4 genes.
The model file names no subsystems; reactions are grouped by the subsystem or pathway that their identifiers have in BiGG, VMH, KEGG or MetaCyc, so a group may be only a fragment of its pathway.

1. Acyl-CoA dehydrogenase (butanoyl-CoA) (ACOAD1), EC 1.3.99.2
   Crotonoyl-CoA + H+ + NADH => Butanoyl-CoA + NAD+  (cytosol)
   Genes: WP_010079527.1 or WP_012750789.1

2. Acyl-CoA dehydrogenase (hexanoyl-CoA) (ACOAD2), EC 1.3.1.44
   H+ + Trans-Hex-2-enoyl-CoA + NADH => Hexanoyl-CoA (n-C6:0CoA) + NAD+  (cytosol)
   Genes: WP_010079527.1

3. Fatty acid  CoA ligase  tetradecanoate (FACOAL140)
   ATP + CoA + Tetradecanoate (n-C14:0) => AMP + Diphosphate + Tetradecanoyl-CoA (n-C14:0CoA)  (cytosol)
   Genes: WP_010079837.1 or WP_010080345.1